A KEGG organism pathway
Organism: Mycobacterium tuberculosis F11 (Prokaryotes > Bacteria > Actinomycetota > Mycobacterium)
Derived from the reference map by orthology, which does not show that the pathway is active here.

Reactions
* 1,3,4,6-Tetrachloro-1,4-cyclohexadiene => 2,4,5-Trichloro-2,5-cyclohexadiene-1-ol. 1,3,4,6-Tetrachloro-1,4-cyclohexadiene + H2O <=> 2,4,5-Trichloro-2,5-cyclohexadiene-1-ol + Hydrochloric acid (R05369, EC 3.8.1.5). Catalysed by haloalkane dehalogenase: TBFG_11862, TBFG_12319, TBFG_12599.
* 2,4,5-Trichloro-2,5-cyclohexadiene-1-ol => 2,5-Dichloro-2,5-cyclohexadiene-1,4-diol. 2,4,5-Trichloro-2,5-cyclohexadiene-1-ol + H2O <=> 2,5-Dichloro-2,5-cyclohexadiene-1,4-diol + Hydrochloric acid (R05370, EC 3.8.1.5). Catalysed by haloalkane dehalogenase: TBFG_11862, TBFG_12319, TBFG_12599.
* 2,5-Dichloro-carboxymethylenebut-2-en-4-olide => 2,5-Dichloro-4-oxohex-2-enedioate. 2,5-Dichloro-carboxymethylenebut-2-en-4-olide + H2O <=> 2,5-Dichloro-4-oxohex-2-enedioate (R06835, EC 3.1.1.45). Catalysed by carboxymethylenebutenolidase: TBFG_12091.
* cis-2-Chloro-4-carboxymethylenebut-2-en-1,4-olide => 2-Chloromaleylacetate. cis-2-Chloro-4-carboxymethylenebut-2-en-1,4-olide + H2O <=> 2-Chloromaleylacetate (R05511, EC 3.1.1.45). Catalysed by carboxymethylenebutenolidase: TBFG_12091.
* trans-4-Carboxymethylenebut-2-en-4-olide => 2-Maleylacetate. trans-4-Carboxymethylenebut-2-en-4-olide + H2O <=> 2-Maleylacetate (R06838, EC 3.1.1.45). Catalysed by carboxymethylenebutenolidase: TBFG_12091.
* cis-4-Carboxymethylenebut-2-en-4-olide => 2-Maleylacetate. cis-4-Carboxymethylenebut-2-en-4-olide + H2O <=> 2-Maleylacetate (R03893, EC 3.1.1.45). Catalysed by carboxymethylenebutenolidase: TBFG_12091.
* Protoanemonin => cis-Acetylacrylate. Protoanemonin + H2O <=> cis-Acetylacrylate (R05510, EC 3.1.1.45). Catalysed by carboxymethylenebutenolidase: TBFG_12091.
* beta-1,2,3,4,5,6-Hexachlorocyclohexane => beta-2,3,4,5,6-Pentachlorocyclohexanol. beta-1,2,3,4,5,6-Hexachlorocyclohexane + H2O <=> beta-2,3,4,5,6-Pentachlorocyclohexanol + Hydrochloric acid (R07669, EC 3.8.1.5). Catalysed by haloalkane dehalogenase: TBFG_11862, TBFG_12319, TBFG_12599.
* beta-2,3,4,5,6-Pentachlorocyclohexanol => beta-2,3,5,6-Tetrachloro-1,4-cyclohexanediol. beta-2,3,4,5,6-Pentachlorocyclohexanol + H2O <=> beta-2,3,5,6-Tetrachloro-1,4-cyclohexanediol + Hydrochloric acid (R07670, EC 3.8.1.5). Catalysed by haloalkane dehalogenase: TBFG_11862, TBFG_12319, TBFG_12599.
* 2,3,5-Trichlorodienelactone => 2,3,5-Trichloromaleylacetate. 2,3,5-Trichlorodienelactone + H2O <=> 2,3,5-Trichloromaleylacetate (R09136, EC 3.1.1.45). Catalysed by carboxymethylenebutenolidase: TBFG_12091.

Other genes on the map
* TBFG_12778: hypothetical alanine rich hydrolase

The pathway described above: Chlorocyclohexane and chlorobenzene degradation - Mycobacterium tuberculosis F11
KEGG pathway mtf00361
Class: Metabolism > Xenobiotics biodegradation and metabolism
